De Novo Triacylglycerol Biosynthesis TG(16:0/24:1(15Z)/22:4(7Z,10Z,13Z,16Z)) (SMP0017942, PW018817)

Organism: Homo sapiens
Category: Metabolic

Description
A triglyceride (TG, triacylglycerol, TAG, or triacylglyceride) is an ester derived from glycerol and three fatty acids. Triglycerides are the main constituents of body fat in humans and other animals, as well as vegetable fat. They are also present in the blood to enable the bidirectional transference of adipose fat and blood glucose from the liver, and are a major component of human skin oils. (Wikipedia) De novo biosynthesis of triglycerides is also known as the phosphatidic acid pathway, and it is mainly associated with the liver and adipose tissue. All membrane-localized enzymes are coloured dark green in the image. First, dihydroxyacetone phosphate (or glycerone phosphate) from glycolysis is used by the cytosolic enzyme glycerol-3-phosphate dehydrogenase [NAD(+)] to synthesize sn-glycerol 3-phosphate. Second, the mitochondrial outer membrane enzyme glycerol-3-phosphate acyltransferase esterifies an acyl-group to the sn-1 position of sn-glycerol 3-phosphate to form 1-acyl-sn-glycerol 3-phosphate (lysophosphatidic acid or LPA). The next three steps are localized to the endoplasmic reticulum membrane. The enzyme 1-acyl-sn-glycerol-3-phosphate acyltransferase converts LPA into phosphatidic acid (1,2-diacyl-sn-glycerol 3-phosphate) by esterifying an acyl-group to the sn-2 position of the glycerol backbone. Next, magnesium-dependent phosphatidate phosphatase catalyzes the conversion of phosphatidic acid into diacylglycerol. Last, the enzyme diacylglycerol O-acyltransferase synthesizes triacylglycerol from diacylglycerol and a fatty acyl-CoA.

Proteins
Glycerol-3-phosphate acyltransferase 1, mitochondrial (GPAM, Q9HCL2); Glycerol-3-phosphate dehydrogenase [NAD(+)], cytoplasmic (GPD1, P21695); 1-acyl-sn-glycerol-3-phosphate acyltransferase alpha (AGPAT1, Q99943); Diacylglycerol O-acyltransferase 1 (DGAT1, O75907); Phosphatidate phosphatase LPIN1 (LPIN1, Q14693)

Metabolites
Adrenoyl-CoA; Coenzyme A; DG(16:0/24:1(15Z)/0:0); Dihydroxyacetone phosphate; Glycerol 3-phosphate; Hydrogen Ion; LPA(16:0/0:0); NAD; NADH; Nervonoyl-CoA; PA(16:0/24:1(15Z)); Palmityl-CoA; Phosphate; TG(16:0/24:1(15Z)/22:4(7Z,10Z,13Z,16Z)); Water

Steps
1. NADH + Dihydroxyacetone phosphate + Hydrogen Ion => NAD + Glycerol 3-phosphate; enzyme: Glycerol-3-phosphate dehydrogenase [NAD(+)], cytoplasmic (GPD1)
2. Palmityl-CoA + Glycerol 3-phosphate => Coenzyme A + LPA(16:0/0:0); enzyme: Glycerol-3-phosphate acyltransferase 1, mitochondrial (GPAM)
3. Nervonoyl-CoA + LPA(16:0/0:0) => Coenzyme A + PA(16:0/24:1(15Z)); enzyme: 1-acyl-sn-glycerol-3-phosphate acyltransferase alpha (AGPAT1)
4. Water + PA(16:0/24:1(15Z)) => DG(16:0/24:1(15Z)/0:0) + Phosphate; enzyme: Phosphatidate phosphatase LPIN1 (LPIN1)
5. DG(16:0/24:1(15Z)/0:0) + Adrenoyl-CoA => Coenzyme A + TG(16:0/24:1(15Z)/22:4(7Z,10Z,13Z,16Z)); enzyme: Diacylglycerol O-acyltransferase 1 (DGAT1)

Linked pathways
Glycolysis via Dihydroxyacetone phosphate

References
PMID 18238778, PMID 21873652, PMID 16214399, PMID 8944226, PMID 24549054, PMID 7772607, PMID 14702039, PMID 17974005